Cardiolipin Biosynthesis CL(18:2(9Z,12Z)/22:5(4Z,7Z,10Z,13Z,16Z)/20:3(11Z,14Z,17Z)/18:4(6Z,9Z,12Z,15Z)) (SMP0659147)

Organism: Rattus norvegicus
Category: Metabolite Pathway / Metabolic

Summary:
Cardiolipin (CL) is an important component of the inner mitochondrial membrane where it constitutes about 20% of the total lipid composition. It is essential for the optimal function of numerous enzymes that are involved in mitochondrial energy metabolism (Wikipedia). Cardiolipin biosynthesis occurs mainly in the mitochondria, but there also exists an alternative synthesis route for CDP-diacylglycerol that takes place in the endoplasmic reticulum. This second route may supplement this pathway. All membrane-localized enzymes are coloured dark green in the image. First, dihydroxyacetone phosphate (or glycerone phosphate) from glycolysis is used by the cytosolic enzyme glycerol-3-phosphate dehydrogenase [NAD(+)] to synthesize sn-glycerol 3-phosphate. Second, the mitochondrial outer membrane enzyme glycerol-3-phosphate acyltransferase esterifies an acyl-group to the sn-1 position of sn-glycerol 3-phosphate to form 1-acyl-sn-glycerol 3-phosphate (lysophosphatidic acid or LPA). Third, the enzyme 1-acyl-sn-glycerol-3-phosphate acyltransferase converts LPA into phosphatidic acid (PA or 1,2-diacyl-sn-glycerol 3-phosphate) by esterifying an acyl-group to the sn-2 position of the glycerol backbone. PA is then transferred to the inner mitochondrial membrane to continue cardiolipin synthesis. Fourth, magnesium-dependent phosphatidate cytidylyltransferase catalyzes the conversion of PA into CDP-diacylglycerol. Fifth, CDP-diacylglycerol--glycerol-3-phosphate 3-phosphatidyltransferase synthesizes phosphatidylglycerophosphate (PGP). Sixth, phosphatidylglycerophosphatase and protein-tyrosine phosphatase dephosphorylates PGP to form phosphatidylglycerol (PG). Last, cardiolipin synthase catalyzes the synthesis of cardiolipin by transferring a phosphatidyl group from a second CDP-diacylglycerol to PG. It requires a divalent metal cation cofactor.

References:
PMID 15057822, PMID 22673903, PMID 15489334, PMID 15632090